Pathway: Butanoate metabolism - Paenibacillus polymyxa SQR-21
KEGG pathway ppq00650
Organism: Paenibacillus polymyxa SQR-21 (Prokaryotes > Bacteria > Bacilli > Paenibacillus)
Derived from the reference map by orthology, which does not show that the pathway is active here.
Class: Metabolism > Carbohydrate metabolism

## Reactions
  Acetyl-CoA <=> Acetoacetyl-CoA. 2 Acetyl-CoA <=> CoA + Acetoacetyl-CoA (R00238, EC 2.3.1.9). Catalysed by acetyl-CoA C-acetyltransferase: paaJ (PPSQR21_012360).
  Acetoacetate => Acetone. Acetoacetate <=> Acetone + CO2 (R01366, EC 4.1.1.4). Catalysed by acetoacetate decarboxylase: adc (PPSQR21_012350).
  Acetoacetyl-CoA <=> Acetoacetate. Acetoacetyl-CoA + Acetate <=> Acetoacetate + Acetyl-CoA (R01359, EC 2.8.3.8). Catalysed by acetate CoA/acetoacetate CoA-transferase alpha subunit: atoD (PPSQR21_012340); acetate CoA/acetoacetate CoA-transferase beta subunit: atoA (PPSQR21_012330).
  Succinate <=> Fumarate. Quinone + Succinate <=> Hydroquinone + Fumarate (R02164, EC 1.3.5.1). Catalysed by succinate dehydrogenase flavoprotein subunit: sdhA (PPSQR21_041080); succinate dehydrogenase iron-sulfur subunit: frdB (PPSQR21_041070); succinate dehydrogenase cytochrome b subunit: sdhC (PPSQR21_041090).
  Pyruvate => Acetyl-CoA. Acetyl-CoA + Formate <=> CoA + Pyruvate (R00212, EC 2.3.1.54). Catalysed by formate C-acetyltransferase: pflD (PPSQR21_030300).
  Pyruvate => (S)-2-Acetolactate. (S)-2-Acetolactate + CO2 <=> 2 Pyruvate (R00226, EC 2.2.1.6). Catalysed by acetolactate synthase I/II/III large subunit: ilvB (PPSQR21_000800), PPSQR21_014470, PPSQR21_021300; acetolactate synthase I/III small subunit: ilvH (PPSQR21_014480).
  (S)-2-Acetolactate => (R)-Acetoin. (S)-2-Acetolactate <=> (R)-Acetoin + CO2 (R02948, EC 4.1.1.5). Catalysed by acetolactate decarboxylase: alsD (PPSQR21_021290).
  (R)-Acetoin <=> (R,R)-Butane-2,3-diol. (R,R)-Butane-2,3-diol + NAD+ <=> (R)-Acetoin + NADH + H+ (R02946, EC 1.1.1.4). Catalysed by (R,R)-butanediol dehydrogenase / meso-butanediol dehydrogenase / diacetyl reductase: PPSQR21_036610.
  Diacetyl => (R)-Acetoin. (R)-Acetoin + NAD+ <=> Diacetyl + NADH + H+ (R02855, EC 1.1.1.303). Catalysed by (R,R)-butanediol dehydrogenase / meso-butanediol dehydrogenase / diacetyl reductase: PPSQR21_036610.
  Pyruvate => Acetyl-CoA. 2 Reduced ferredoxin + Acetyl-CoA + CO2 + 2 H+ <=> 2 Oxidized ferredoxin + Pyruvate + CoA (R01196, EC 1.2.7.1). Catalysed by pyruvate ferredoxin oxidoreductase alpha subunit: porA (PPSQR21_029530); pyruvate ferredoxin oxidoreductase gamma subunit: porG (PPSQR21_029540).
  Butanal => Butanoyl-CoA. Butanal + CoA + NAD+ <=> Butanoyl-CoA + NADH + H+ (R01172, EC 1.2.1.10). Catalysed by acetaldehyde dehydrogenase / alcohol dehydrogenase: PPSQR21_030310.
  Crotonoyl-CoA => Butanoyl-CoA. Butanoyl-CoA + NAD+ <=> Crotonoyl-CoA + NADH + H+ (R01171, EC 1.3.1.44). Catalysed by enoyl-[acyl-carrier protein] reductase / trans-2-enoyl-CoA reductase (NAD+): PPSQR21_017360, PPSQR21_037240.
  Butanoyl-CoA <=> Butanoic acid. Butanoyl-CoA + Acetate <=> Butanoic acid + Acetyl-CoA (R01179, EC 2.8.3.8). Catalysed by acetate CoA/acetoacetate CoA-transferase alpha subunit: atoD; acetate CoA/acetoacetate CoA-transferase beta subunit: atoA.
  (S)-3-Hydroxybutanoyl-CoA <=> Acetoacetyl-CoA. (S)-3-Hydroxybutanoyl-CoA + NADP+ <=> Acetoacetyl-CoA + NADPH + H+ (R01976, EC 1.1.1.157). Catalysed by 3-hydroxybutyryl-CoA dehydrogenase: fadB (PPSQR21_028630).
  meso-2,3-Butanediol <=> (S)-Acetoin. meso-2,3-Butanediol + NAD+ <=> (S)-Acetoin + NADH + H+ (R10504, EC 1.1.1.-). Catalysed by (R,R)-butanediol dehydrogenase / meso-butanediol dehydrogenase / diacetyl reductase: PPSQR21_036610.

## Compounds on the reference map, across all species
Pyruvate; Acetyl-CoA; L-Glutamate; 2-Oxoglutarate; Succinate; Succinyl-CoA; Fumarate; Methanol; Butanoyl-CoA; Acetoacetate; Acetone; Succinate semialdehyde; Butanoic acid; Acetoacetyl-CoA; 4-Aminobutanoate; (S)-3-Hydroxy-3-methylglutaryl-CoA; (R)-Malate; Diacetyl; (R)-Acetoin; Crotonoyl-CoA; 4-Hydroxybutanoic acid; (R)-3-Hydroxybutanoate; (S)-3-Hydroxybutanoyl-CoA; Maleic acid; Butanal; (S)-Acetoin; Propan-2-ol; Vinylacetyl-CoA; Glutaconyl-1-CoA; Butanoylphosphate; 2-Hydroxyglutarate; (R,R)-Butane-2,3-diol; (S,S)-Butane-2,3-diol; 2-Hydroxyglutaryl-CoA; (R)-3-Hydroxybutanoyl-CoA; (R)-3-((R)-3-Hydroxybutanoyloxy)butanoate; (S)-2-Acetolactate; 1-Butanol; Poly-beta-hydroxybutyrate; 3-Butynoate; 3-Butyn-1-al; 3-Butyn-1-ol; 4-Hydroxybutyryl-CoA; Methyl acetate; meso-2,3-Butanediol; Propane; Butane

## Related pathways
  Glycolysis / Gluconeogenesis; Citrate cycle (TCA cycle); Alanine, aspartate and glutamate metabolism; Arginine and proline metabolism; Pyruvate metabolism; Vitamin B6 metabolism
